Purine metabolism in an organism or community that the file does not name
Subsystem of finalModels (diCenzo-GC/S_meliloti_pSymA_swapping), a genome-scale metabolic model of an organism or community that the file does not name. It holds 72 reactions and 140 genes.
The model file names no subsystems; reactions are grouped by the subsystem or pathway that their identifiers have in BiGG, VMH, KEGG or MetaCyc, so a group may be only a fragment of its pathway.

1. ATP phosphohydrolase (protein-secreting), EC 3.6.1.15, 3.6.1.3, 3.6.1.5
   H2O + ATP → H+ + Phosphate + ADP  (cytosol)
   Genes: unknown gene

2. ATP pyrophosphate-lyase (cyclizing), EC 4.6.1.1
   ATP → PPi + cAMP  (cytosol)
   Genes: (Annotated_BL225C.CDS.10902 or Annotated_BL225C.CDS.13080 or smc04307 or Annotated_BL225C.CDS.10703 or Annotated_BL225C.CDS.11885 or smc01491 or smc02285 or Annotated_BL225C.CDS.12629 or smc03985 or smc03937 or Annotated_BL225C.CDS.13521 or smc01818 or Annotated_BL225C.CDS.12183 or smc04292 or smc04343 or Annotated_BL225C.CDS.11252 or Annotated_BL225C.CDS.11879 or Annotated_BL225C.CDS.12859 or smc04172 or smc03099 or smb21258 or Annotated_BL225C.CDS.13027 or Annotated_BL225C.CDS.11331 or Annotated_BL225C.CDS.13124 or smc00621 or smc02176 or Annotated_BL225C.CDS.6898 or smc01198 or smc00339 or Annotated_BL225C.CDS.13467) or (((smb20300) or smc04307 or smc01491 or smc02285 or (smb21257) or smc03985 or smc03937 or (smb20707) or smc01818 or smc04292 or smc04343 or (smb20539) or smc04172 or smc03099 or (smb20358) or (smb20257) or smc00621 or smc02176 or (smb20702) or smc01198 or smc00339 or (smb20776)) or (Annotated_BL225C.CDS.11315 or Annotated_BL225C.CDS.11224 or Annotated_BL225C.CDS.4448 or Annotated_BL225C.CDS.11293 or Annotated_BL225C.CDS.11031 or Annotated_BL225C.CDS.3903 or Annotated_BL225C.CDS.4433 or Annotated_BL225C.CDS.11236 or Annotated_BL225C.CDS.11247 or Annotated_BL225C.CDS.13421 or Annotated_BL225C.CDS.11313 or Annotated_BL225C.CDS.11234))

3. ATP:AMP phosphotransferase, EC 2.7.4.3
   ATP + AMP ⇌ 2 ADP  (cytosol)
   Genes: smc01288 or (smc01288)

4. ATP:carbamate phosphotransferase, EC 2.7.2.2
   CO2 + NH3 + ATP ⇌ H+ + ADP + Carbamoylphosphate  (cytosol)
   Genes: Annotated_BL225C.CDS.11350

5. AMP phosphoribohydrolase, EC 3.2.2.4
   H2O + AMP ⇌ Adenine + ribose-5-phosphate  (cytosol)
   Genes: smc02386 or (smc02386)

6. AMP:pyrophosphate phosphoribosyltransferase, EC 2.4.2.7, 2.4.2.8
   Adenine + PRPP → PPi + AMP  (cytosol)
   Genes: smc02698 or (smc02698)

7. Adenine aminohydrolase, EC 3.5.4.2
   H2O + H+ + Adenine → NH3 + HYXN  (cytosol)
   Genes: (Annotated_BL225C.CDS.12138 or smc01533 or Annotated_BL225C.CDS.12610 or Annotated_BL225C.CDS.12136) or ((smc01533 or (smb21278)))

8. IMP:pyrophosphate phosphoribosyltransferase, EC 2.4.2.8
   PRPP + HYXN → PPi + IMP  (cytosol)
   Genes: smc00719 or (smc00719)

9. Inosine 5'-monophosphate phosphohydrolase, EC 3.1.3.5, 3.1.3.99
   H2O + IMP → H+ + Phosphate + Inosine  (cytosol)
   Genes: smc04018 or (smc04018)

10. Inosine ribohydrolase, EC 3.2.2.1, 3.2.2.2, 3.2.2.8
   H2O + Inosine ⇌ D-Ribose + HYXN  (cytosol)
   Genes: (smc03175 or smc01105 or Annotated_BL225C.CDS.12611) or ((smc03175 or smc01105 or (smb21277)) or (Annotated_BL225C.CDS.11971))

11. Adenosine ribohydrolase, EC 3.2.2.1, 3.2.2.7, 3.2.2.8
   H2O + Adenosine ⇌ Adenine + D-Ribose  (cytosol)
   Genes: (smc03175 or smc01105 or Annotated_BL225C.CDS.12611) or ((smc03175 or smc01105 or (smb21277)) or (Annotated_BL225C.CDS.11971))

12. Guanosine ribohydrolase, EC 3.2.2.1, 3.2.2.8
   H2O + Guanosine ⇌ D-Ribose + Guanine  (cytosol)
   Genes: (smc03175 or smc01105 or Annotated_BL225C.CDS.12611) or ((smc03175 or smc01105 or (smb21277)) or (Annotated_BL225C.CDS.11971))

13. Xanthosine ribohydrolase, EC 3.2.2.1, 3.2.2.8
   H2O + Xanthosine ⇌ D-Ribose + XAN  (cytosol)
   Genes: (smc03175 or smc01105 or Annotated_BL225C.CDS.12611) or ((smc03175 or smc01105 or (smb21277)) or (Annotated_BL225C.CDS.11971))

14. Xanthine:NAD+ oxidoreductase, EC 1.17.1.4
   NAD + H2O + HYXN ⇌ NADH + H+ + XAN  (cytosol)
   Genes: ((Annotated_BL225C.CDS.12266 or Annotated_BL225C.CDS.12602) or (Annotated_BL225C.CDS.12264 or Annotated_BL225C.CDS.12601) or (Annotated_BL225C.CDS.12402 or Annotated_BL225C.CDS.12480 or Annotated_BL225C.CDS.12989 or Annotated_BL225C.CDS.10897)) or ((((smb21011) or (smb21286)) or ((smb20846) or (smb21287)) or ((smb21557) or (smb21338) or (smb20396))))

15. xanthine:NAD+ oxidoreductase, EC 1.1.1.204, 1.17.1.4
   NAD + H2O + XAN → NADH + H+ + Urate  (cytosol)
   Genes: ((Annotated_BL225C.CDS.12266 or Annotated_BL225C.CDS.12602) or (Annotated_BL225C.CDS.12402 or Annotated_BL225C.CDS.12480 or Annotated_BL225C.CDS.12989 or Annotated_BL225C.CDS.10897)) or ((((smb21011) or (smb21286)) or ((smb21557) or (smb21338) or (smb20396))))

16. XMP:pyrophosphate phosphoribosyltransferase, EC 2.4.2.22, 2.4.2.8
   PRPP + XAN → PPi + XMP  (cytosol)
   Genes: (smc00719 or smc00945) or ((smc00719 or smc00945))

17. IMP:NAD+ oxidoreductase, EC 1.1.1.205
   NAD + H2O + IMP ⇌ NADH + H+ + XMP  (cytosol)
   Genes: smc00815 or (smc00815 or (Annotated_BL225C.CDS.11278))

18. Xanthosine-5'-phosphate:L-glutamine amido-ligase (AMP-forming), EC 6.3.5.2
   H2O + ATP + L-Glutamine + XMP → PPi + H+ + L-Glutamate + AMP + GMP  (cytosol)
   Genes: smc00394 or smc00394

19. ATP:(d)GMP phosphotransferase, EC 2.7.4.8
   ATP + GMP ⇌ ADP + GDP  (cytosol)
   Genes: (smc00577 or Annotated_BL225C.CDS.12553) or ((smc00577 or (smb21170)))

20. Guanosine 5'-monophosphate phosphohydrolase, EC 3.1.3.5
   H2O + GMP → H+ + Phosphate + Guanosine  (cytosol)
   Genes: smc04018 or (smc04018)

21. guanosine:orthophosphate ribosyltransferase, EC 2.4.2.1, 2.4.2.15
   H+ + Phosphate + Guanosine ⇌ Ribose 1-phosphate + Guanine  (cytosol)
   Genes: (smc00850 or smc04123) or ((smc00850 or smc04123))

22. GMP:pyrophosphate phosphoribosyltransferase, EC 2.4.2.22, 2.4.2.7, 2.4.2.8
   PRPP + Guanine → PPi + GMP  (cytosol)
   Genes: (smc00719 or smc00945) or ((smc00719 or smc00945))

23. Guanine aminohydrolase, EC 3.5.4.3
   H2O + H+ + Guanine → NH3 + XAN  (cytosol)
   Genes: (Annotated_BL225C.CDS.12260 or Annotated_BL225C.CDS.12595) or (((smb20849) or (smb21293)))

24. Xanthosine:orthophosphate ribosyltransferase, EC 2.4.2.-, 2.4.2.1
   H+ + Phosphate + Xanthosine ⇌ Ribose 1-phosphate + XAN  (cytosol)
   Genes: (smc00850 or smc04123) or ((smc00850 or smc04123))

25. Adenosine:orthophosphate ribosyltransferase, EC 2.4.2.1
   H+ + Phosphate + Adenosine ⇌ Adenine + Ribose 1-phosphate  (cytosol)
   Genes: (smc00850 or smc04123) or ((smc00850 or smc04123))

26. Deoxyadenosine:orthophosphate ribosyltransferase, EC 2.4.2.1
   H+ + Phosphate + Deoxyadenosine ⇌ Adenine + deoxyribose-1-phosphate  (cytosol)
   Genes: (smc00850 or smc04123) or ((smc00850 or smc04123))

27. Deoxyguanosine:orthophosphate ribosyltransferase, EC 2.4.2.1, 2.4.2.4
   H+ + Phosphate + Deoxyguanosine ⇌ Guanine + deoxyribose-1-phosphate  (cytosol)
   Genes: (smc00850 or smc04123) or ((smc00850 or smc04123))

28. Deoxyinosine:orthophosphate ribosyltransferase, EC 2.4.2.1, 2.4.2.4
   H+ + Phosphate + Deoxyinosine ⇌ HYXN + deoxyribose-1-phosphate  (cytosol)
   Genes: (smc00850 or smc04123) or ((smc00850 or smc04123))

29. inosine:orthophosphate ribosyltransferase, EC 2.4.2.1, 2.4.2.15
   H+ + Phosphate + Inosine ⇌ Ribose 1-phosphate + HYXN  (cytosol)
   Genes: (smc00850 or smc04123) or ((smc00850 or smc04123))

30. Xanthosine 5'-phosphate phosphohydrolase, EC 3.1.3.5
   H2O + XMP → H+ + Phosphate + Xanthosine  (cytosol)
   Genes: smc04018 or (smc04018)

31. IMP 1,2-hydrolase (decyclizing), EC 2.1.2.3, 3.5.4.10
   H2O + IMP ⇌ FAICAR  (cytosol)
   Genes: (smc04088 and smc04088) or ((smc04088 and smc04088))

32. 10-Formyltetrahydrofolate:5'-phosphoribosyl-5-amino-4-, EC 2.1.2.3
   10-Formyltetrahydrofolate + AICAR ⇌ Tetrahydrofolate + FAICAR  (cytosol)
   Genes: (smc04088 and smc04088) or ((smc04088 and smc04088))

33. 10-Formyltetrahydrofolate:5'-phosphoribosylglycinamide, EC 2.1.2.2
   10-Formyltetrahydrofolate + GAR ⇌ Tetrahydrofolate + H+ + N-Formyl-GAR  (cytosol)
   Genes: smc00614 or (smc00614)

34. 5'-Phosphoribosylformylglycinamide:L-glutamine amido-ligase, EC 6.3.5.3
   H2O + ATP + L-Glutamine + N-Formyl-GAR → H+ + Phosphate + ADP + L-Glutamate + 5'-Phosphoribosylformylglycinamidine  (cytosol)
   Genes: (smc00494 and smc00488 and smc00493) or ((smc00494 and smc00488 and smc00493))

35. 2-(Formamido)-N1-(5-phosphoribosyl)acetamidine cyclo-ligase, EC 6.3.3.1
   ATP + 5'-Phosphoribosylformylglycinamidine ⇌ H+ + Phosphate + ADP + AIR  (cytosol)
   Genes: smc00615 or (smc00615)

36. IMP:L-aspartate ligase (GDP-forming), EC 6.3.4.4
   GTP + L-Aspartate + IMP → 2 H+ + Phosphate + GDP + Adenylosuccinate  (cytosol)
   Genes: smc00643 or (smc00643 or (Annotated_BL225C.CDS.10831))

37. N6-(1,2-Dicarboxyethyl)AMP AMP-lyase, EC 4.3.2.2
   Adenylosuccinate ⇌ AMP + Fumarate  (cytosol)
   Genes: smc00508 or (smc00508)

38. 1-(5'-Phosphoribosyl)-5-amino-4-(N-succinocarboxamide)-imidazole, EC 4.3.2.2
   SAICAR ⇌ Fumarate + AICAR  (cytosol)
   Genes: smc00508 or (smc00508)

39. Adenosine 5'-monophosphate phosphohydrolase, EC 3.1.3.5
   H2O + AMP → H+ + Phosphate + Adenosine  (cytosol)
   Genes: smc04018 or (smc04018)

40. Adenosine aminohydrolase, EC 3.5.4.4
   H2O + H+ + Adenosine → NH3 + Inosine  (cytosol)
   Genes: smc04120 or (smc04120)

41. ATP:nucleoside-diphosphate phosphatransferase, EC 2.7.4.6
   ATP + GDP ⇌ ADP + GTP  (cytosol)
   Genes: smc00595 or (smc00595)

42. Guanosine-3',5'-bis(diphosphate) 3'-pyrophosphohydrolase, EC 3.1.7.2
   H2O + Guanosine 3',5'-bis(diphosphate) → PPi + GDP  (cytosol)
   Genes: smc02659 or (smc02659)

43. ATP:GTP 3'-pyrophosphotransferase, EC 2.7.6.5
   ATP + GTP ⇌ AMP + Guanosine 5'-triphosphate,3'-diphosphate  (cytosol)
   Genes: smc02659 or (smc02659)

44. ATP:sulfate adenylyltransferase, EC 2.7.7.4
   H+ + ATP + Sulfate ⇌ PPi + APS  (cytosol)
   Genes: ((smc00091 or Annotated_BL225C.CDS.12661 or smb21223) or (Annotated_BL225C.CDS.12660 or smc00090)) or (((smc00091) or ((smb21224) or smc00090)) or ((Annotated_BL225C.CDS.11562) or (Annotated_BL225C.CDS.11563)))

45. ATP:adenylylsulfate 3'-phosphotransferase, EC 2.7.1.25
   ATP + APS ⇌ ADP + 3-phosphoadenylylsulfate  (cytosol)
   Genes: (Annotated_BL225C.CDS.12660) or (((smb21224)) or (Annotated_BL225C.CDS.11563))

46. ATP:nucleoside-diphosphate phosphatransferase, EC 2.7.4.6
   ATP + IDP ⇌ ADP + ITP  (cytosol)
   Genes: smc00595 or (smc00595)

47. 5-Phosphoribosylamine:pyrophosphate phosphoribosyltransferase, EC 2.4.2.14
   H2O + L-Glutamine + PRPP → PPi + L-Glutamate + 5-Phosphoribosylamine  (cytosol)
   Genes: smc00554 or (smc00554)

48. 5-Phospho-D-ribosylamine:glycine ligase (ADP-forming), EC 6.3.4.13
   ATP + Glycine + 5-Phosphoribosylamine → H+ + Phosphate + ADP + GAR  (cytosol)
   Genes: smc00993 or (smc00993)

49. ATP:AMP phosphotransferase, EC 2.7.4.11, 2.7.4.3
   ATP + dAMP ⇌ ADP + dADP  (cytosol)
   Genes: smc01288 or (smc01288)

50. ATP:nucleoside-diphosphate phosphatransferase, EC 2.7.4.6
   ATP + dADP ⇌ ADP + dATP  (cytosol)
   Genes: smc00595 or (smc00595)

51. 2'-Deoxyguanosine 5'-monophosphate phosphohydrolase, EC 3.1.3.5
   H2O + dGMP → H+ + Phosphate + Deoxyguanosine  (cytosol)
   Genes: smc04018 or (smc04018)

52. dGTP triphosphohydrolase, EC 3.1.5.1
   H2O + dGTP ⇌ H+ + Deoxyguanosine + Triphosphate  (cytosol)
   Genes: smc02074 or smc02074

53. 2'-Deoxyadenosine 5'-monophosphate phosphohydrolase, EC 3.1.3.5
   H2O + dAMP ⇌ H+ + Phosphate + Deoxyadenosine  (cytosol)
   Genes: smc04018 or (smc04018)

54. Deoxyadenosine aminohydrolase, EC 3.5.4.4
   H2O + H+ + Deoxyadenosine → NH3 + Deoxyinosine  (cytosol)
   Genes: smc04120 or (smc04120)

55. ATP:(d)GMP phosphotransferase, EC 2.7.4.12, 2.7.4.8
   ATP + dGMP ⇌ ADP + dGDP  (cytosol)
   Genes: (smc00577 or Annotated_BL225C.CDS.12553) or ((smc00577 or (smb21170)))

56. ATP:nucleoside-diphosphate phosphatransferase, EC 2.7.4.6
   ATP + dGDP ⇌ ADP + dGTP  (cytosol)
   Genes: smc00595 or (smc00595)

57. Allantoate amidinohydrolase, EC 3.5.3.4
   H2O + Allantoate ⇌ Urea + Ureidoglycolate  (cytosol)
   Genes: Annotated_BL225C.CDS.12605 or ((smb21283))

58. Urea amidohydrolase, EC 3.5.1.5
   H2O + 2 H+ + Urea → CO2 + 2 NH3  (cytosol)
   Genes: ((smc01942 and smc01831 and smc01830 and smc01832) or (smc01939 and smc01941 and smc01837)) or (((smc01942 and smc01831 and smc01830 and smc01832) or (smc01939 and smc01941 and smc01837)))

59. (-)-Ureidoglycolate urea-lyase, EC 4.3.2.3
   Ureidoglycolate ⇌ Glyoxalate + Urea  (cytosol)
   Genes: Annotated_BL225C.CDS.12234 or (smb20873)

60. Ureidoglycolate amidohydrolase (decarboxylating), EC 3.5.1.116, 3.5.3.19
   H2O + 2 H+ + Ureidoglycolate → Glyoxalate + CO2 + 2 NH3  (cytosol)
   Genes: (Annotated_BL225C.CDS.12234 or Annotated_BL225C.CDS.13550) or (((smb20873) or (smb20677)))

61. (S)-Ureidoglycolate:NAD+ oxidoreductase, EC 1.1.1.154, 1.1.1.350
   NAD + Ureidoglycolate ⇌ NADH + H+ + Oxalurate  (cytosol)
   Genes: Annotated_BL225C.CDS.11814

62. (S)-Ureidoglycolate:NADP+ oxidoreductase, EC 1.1.1.154
   NADP + Ureidoglycolate ⇌ NADPH + H+ + Oxalurate  (cytosol)
   Genes: Annotated_BL225C.CDS.11814

63. Ureidoglycine aminohydrolase, EC 3.5.3.-, 3.5.3.26
   H2O + Ureidoglycine ⇌ NH3 + Ureidoglycolate  (cytosol)
   Genes: Annotated_BL225C.CDS.12246 or (smb20864)

64. 2',3'-Cyclic AMP 3'-nucleotidohydrolase, EC 3.1.4.16
   H2O + 2',3'-Cyclic AMP → 3'-AMP  (cytosol)
   Genes: smc04449 or (smc04449)

65. 1-(5-Phospho-D-ribosyl)-5-amino-4-imidazolecarboxylate carboxy-lyase, EC 4.1.1.21
   H+ + 5'-Phosphoribosyl-4-carboxy-5-aminoimidazole → CO2 + AIR  (cytosol)
   Genes: (smc04002 or smc04001) or ((smc04002 or smc04001))

66. 1-(5-Phosphoribosyl)-5-amino-4-carboxyimidazole:L-aspartate ligase, EC 6.3.2.6
   ATP + L-Aspartate + 5'-Phosphoribosyl-4-carboxy-5-aminoimidazole → 2 H+ + Phosphate + ADP + SAICAR  (cytosol)
   Genes: smc00495 or (smc00495)

67. 2',3'-Cyclic GMP 3'-nucleotidohydrolase, EC 3.1.4.16
   H2O + 2',3'-Cyclic GMP → Gp  (cytosol)
   Genes: smc04449 or (smc04449)

68. rxn04456, EC 4.1.1.-
   H+ + 5-Hydroxy-2-oxo-4-ureido-2,5-dihydro-1H-imidazole-5-carboxylate → CO2 + Allantoin  (cytosol)
   Genes: unknown gene

69. (S)(+)-Allantoin racemase, EC 5.1.99.3
   Allantoin ⇌ (R)-Allantoin  (cytosol)
   Genes: (smc02427 or Annotated_BL225C.CDS.11912) or ((smc02427))

70. rxn04457
   H+ + 5-Hydroxy-2-oxo-4-ureido-2,5-dihydro-1H-imidazole-5-carboxylate → CO2 + (R)-Allantoin  (cytosol)
   Genes: unknown gene

71. Ribonucleotide reductase: ADP, EC 1.17.4.1
   ADP + trdrd → H2O + dADP + trdox  (cytosol)
   Genes: smc01237 or smc01237

72. Ribonucleotide reductase: GDP, EC 1.17.4.1
   GDP + trdrd → H2O + dGDP + trdox  (cytosol)
   Genes: smc01237 or smc01237

Genes: Annotated_BL225C.CDS.10902, Annotated_BL225C.CDS.13080, smc04307, Annotated_BL225C.CDS.10703, Annotated_BL225C.CDS.11885, smc01491, smc02285, Annotated_BL225C.CDS.12629, smc03985, smc03937, Annotated_BL225C.CDS.13521, smc01818, Annotated_BL225C.CDS.12183, smc04292, smc04343, Annotated_BL225C.CDS.11252, Annotated_BL225C.CDS.11879, Annotated_BL225C.CDS.12859, smc04172, smc03099, smb21258, Annotated_BL225C.CDS.13027, Annotated_BL225C.CDS.11331, Annotated_BL225C.CDS.13124, smc00621, smc02176, Annotated_BL225C.CDS.6898, smc01198, smc00339, Annotated_BL225C.CDS.13467, smb20300, smb21257, smb20707, smb20539, smb20358, smb20257, smb20702, smb20776, Annotated_BL225C.CDS.11315, Annotated_BL225C.CDS.11224, Annotated_BL225C.CDS.4448, Annotated_BL225C.CDS.11293, Annotated_BL225C.CDS.11031, Annotated_BL225C.CDS.3903, Annotated_BL225C.CDS.4433, Annotated_BL225C.CDS.11236, Annotated_BL225C.CDS.11247, Annotated_BL225C.CDS.13421, Annotated_BL225C.CDS.11313, Annotated_BL225C.CDS.11234, smc01288, smc01942, smc01831, smc01830, smc01832, smc01939, smc01941, smc01837, Annotated_BL225C.CDS.11350, smc02386, smc04018, smc02698, smc00595, smc00577, Annotated_BL225C.CDS.12553, smb21170, smc02659, Annotated_BL225C.CDS.12234, Annotated_BL225C.CDS.13550, smb20873, smb20677, Annotated_BL225C.CDS.12660, smb21224, Annotated_BL225C.CDS.11563, smc00091, Annotated_BL225C.CDS.12661, smb21223, smc00090, Annotated_BL225C.CDS.11562, smc00554, smc00508, smc04088, smc00815, Annotated_BL225C.CDS.11278, smc00719, smc00643, Annotated_BL225C.CDS.10831, smc00945, smc00394, Annotated_BL225C.CDS.12138, smc01533, Annotated_BL225C.CDS.12610, Annotated_BL225C.CDS.12136, smb21278, smc03175, smc01105, Annotated_BL225C.CDS.12611, smb21277, Annotated_BL225C.CDS.11971, smc04120, smc00850, smc04123, Annotated_BL225C.CDS.12260, Annotated_BL225C.CDS.12595, smb20849, smb21293, Annotated_BL225C.CDS.12266, Annotated_BL225C.CDS.12602, Annotated_BL225C.CDS.12264, Annotated_BL225C.CDS.12601, Annotated_BL225C.CDS.12402, Annotated_BL225C.CDS.12480, Annotated_BL225C.CDS.12989, Annotated_BL225C.CDS.10897, smb21011, smb21286, smb20846, smb21287, smb21557, smb21338, smb20396, smc02074, Annotated_BL225C.CDS.12605, smb21283, Annotated_BL225C.CDS.11814, smc04449, smc02427, Annotated_BL225C.CDS.11912, smc00993, smc00615, smc04002, smc04001, smc00614, smc00494, smc00488, smc00493, smc00495, Annotated_BL225C.CDS.12246, smb20864, smc01237